Reactions with no subsystem in Kocuria indica NIO 1021
Subsystem of EMBL GEMs Kocuria indica NIO 1021, a genome-scale metabolic model of Kocuria indica NIO 1021. It holds 19 reactions and 11 genes.

- H+ + NADH + Ammonium + Pyruvate => L-Alanine + H2O + NAD+ in the cytosol. L-alanine dehydrogenase (EC 1.4.1.1), encoded by WP_085106809.1.
- 0.000215957 10-Formyltetrahydrofolate + 0.497466 L-Alanine + 0.000215957 S-Adenosyl-L-methionine + 0.286451 L-Arginine + 0.233442 L-Asparagine + 0.233442 L-Aspartate + 52.4155 ATP + 0.00504062 Calcium + 0.00504062 Chloride + 0.000557809 CoA + 9.68419e-05 Co2+ + 0.129292 CTP + 0.000686609 Cu2+ + 0.0886878 L-Cysteine + 0.0253397 DATP + 0.0261638 DCTP + 0.0261638 DGTP + 0.0253397 DTTP + 0.000215957 FAD + 0.00650293 Fe2+ + 0.00756142 Fe3+ + 0.254849 L-Glutamine + 0.254849 L-Glutamate + 0.59329 Glycine + 0.208303 GTP + 47.0666 H2O + 0.0917461 L-Histidine + 0.281354 L-Isoleucine + 0.189029 Potassium + 0.436303 L-Leucine + 0.332324 L-Lysine + 0.148832 L-Methionine + 0.00840103 Magnesium + 0.000215957 5,10-Methylenetetrahydrofolate + 0.000669178 Mn2+ + 9.68419e-05 Menaquinol 8 + 0.00177318 NAD+ + 0.000432883 NADP+ + 0.179414 L-Phenylalanine + 0.214074 L-Proline + 0.000215957 Pyridoxal 5'-phosphate + 0.000215957 Riboflavin + 0.208977 L-Serine + 0.004201 Sulfate + 0.000215957 5,6,7,8-Tetrahydrofolate + 0.000215957 Thiamine diphosphate + 0.245675 L-Threonine + 0.0550478 L-Tryptophan + 0.133541 L-Tyrosine + 0.0968419 Undecaprenyl-diphospho-N-acetylmuramoyl-(N-acetylglucosamine)-L-ala-D-glu-meso-2,6-diaminopimeloyl-D-ala-D-ala + 0.139553 UTP + 0.409798 L-Valine + 0.000330231 Zinc => 52.2462 ADP + 52.2462 H+ + 52.242 Phosphate + 0.749462 Diphosphate in the cytosol. Biomass reaction, no gene assigned.
- Arsenate + Reduced thioredoxin => Arsenite + H2O + Oxidized thioredoxin in the cytosol. Arsenate reductase (thioredoxin) (EC 1.20.4.4), encoded by WP_085108526.1.
- L-Homocysteine + L-Serine => H2O + L Cystathionine in the cytosol. Cystathionine b synthase, no gene assigned.
- H2O + L Cystathionine => 2-Oxobutanoate + L-Cysteine + Ammonium in the cytosol. Cystathionine g lyase, encoded by WP_085108318.1.
- L-Cysteine + H+ + NADPH => L-Alanine + Hydrogen sulfide + NADP+ in the cytosol. Cysteine lyase (nadph), encoded by WP_085106486.1.
- 2 Reduced glutathione + S-Sulfo-L-cysteine <=> L-Cysteine + Oxidized glutathione + H+ + Sulfite in the cytosol. SCYSSL, no gene assigned.
- Acetoacetyl-CoA + H+ + NADH <=> NAD+ + S 3 Hydroxybutyryl CoA in the cytosol. 3 hydroxyacyl CoA dehydrogenase  acetoacetyl CoA, encoded by WP_085106251.1.
- S 3 Hydroxybutyryl CoA <=> Crotonoyl-CoA + H2O in the cytosol. 3 hydroxyacyl CoA dehydratase  3 hydroxybutanoyl CoA, encoded by WP_064846671.1.
- (S)-2-Acetolactate + H+ + NADPH => (R)-2,3-Dihydroxy-3-methylbutanoate + NADP+ in the cytosol. Acetohydroxy acid isomeroreductase (EC 1.1.1.86), encoded by WP_085106315.1.
- 3-Oxohexanoyl-CoA + CoA => Acetyl-CoA + Butanoyl-CoA in the cytosol. 3-ketoacyl-CoA thiolase (EC 2.3.1.9), encoded by WP_085106621.1.
- 3-Oxooctanoyl-CoA + CoA => Acetyl-CoA + Hexanoyl-CoA (n-C6:0CoA) in the cytosol. 3-ketoacyl-CoA thiolase (EC 2.3.1.9), encoded by WP_085106621.1.
- 3-Oxodecanoyl-CoA + CoA => Acetyl-CoA + Octanoyl-CoA (n-C8:0CoA) in the cytosol. 3-ketoacyl-CoA thiolase (EC 2.3.1.9), encoded by WP_085106621.1.
- 3-Oxododecanoyl-CoA + CoA => Acetyl-CoA + Decanoyl-CoA (n-C10:0CoA) in the cytosol. 3-ketoacyl-CoA thiolase (EC 2.3.1.9), encoded by WP_085106621.1.
- 3-Oxotetradecanoyl-CoA + CoA => Acetyl-CoA + Dodecanoyl-CoA (n-C12:0CoA) in the cytosol. 3-ketoacyl-CoA thiolase (EC 2.3.1.9), encoded by WP_085106621.1.
- 3-Oxohexadecanoyl-CoA + CoA => Acetyl-CoA + Tetradecanoyl-CoA (n-C14:0CoA) in the cytosol. 3-ketoacyl-CoA thiolase (EC 2.3.1.9), encoded by WP_085106621.1.
- Nicotinate D-ribonucleotide + Diphosphate <=> H+ + Nicotinate + 5-Phospho-alpha-D-ribose 1-diphosphate in the cytosol. Nicotinate phosphoribosyltransferase, encoded by WP_085106334.1.
- 3-Phospho-D-glycerate <=> D-Glycerate 2-phosphate in the cytosol. Phosphoglycerate mutase (EC 5.4.2.12), encoded by WP_064845574.1.
- D-Glucose 6-phosphate + H2O => D-Glucose + Phosphate in the cytosol. PPGKr (EC 3.1.3.9), encoded by WP_064847240.1.